Metabolic pathways - Paraburkholderia caledonica (part 5 of 6)
KEGG pathway pcj01100
Organism: Paraburkholderia caledonica (Prokaryotes > Bacteria > Betaproteobacteria > Paraburkholderia)
Genes are placed on KEGG's reference pathway by orthology. The organism may not use every step.
Only part of this genome's gene assignments is listed here.

[Further reactions]
alpha-Aminopropiononitrile <=> Alanine. alpha-Aminopropiononitrile + 2 H2O <=> Alanine + Ammonia (R03542, EC 3.5.5.1). Catalysed by nitrilase: CUJ87_25880.
gamma-Amino-gamma-cyanobutanoate <=> Glutamate. gamma-Amino-gamma-cyanobutanoate + 2 H2O <=> Glutamate + Ammonia (R01887, EC 3.5.5.1). Catalysed by nitrilase: CUJ87_25880.
Acetate <=> Acetyl-CoA. ATP + Acetate + CoA <=> ADP + Acetyl-CoA + Orthophosphate (R00229, EC 6.2.1.13). Catalysed by acetate---CoA ligase (ADP-forming): CUJ87_21365.
Acetate <=> Acetyl adenylate. ATP + Acetate <=> Diphosphate + Acetyl adenylate (R00316, EC 6.2.1.1). Catalysed by acetyl-CoA synthetase: acs, CUJ87_22940.
Acetyl adenylate <=> Acetyl-CoA. Acetyl adenylate + CoA <=> AMP + Acetyl-CoA (R00236, EC 6.2.1.1). Catalysed by acetyl-CoA synthetase: acs, CUJ87_22940.
Acetaldehyde <=> Acetate. Acetaldehyde + NAD+ + H2O <=> Acetate + NADH + H+ (R00710, EC 1.2.1.3). Catalysed by aldehyde dehydrogenase (NAD+): CUJ87_04380, CUJ87_08575, CUJ87_09250, CUJ87_11115, CUJ87_25045, CUJ87_29950, CUJ87_30190.
Acetaldehyde <=> Acetate. Acetaldehyde + NADP+ + H2O <=> Acetate + NADPH + H+ (R00711, EC 1.2.1.-). Catalysed by aldehyde dehydrogenase: CUJ87_00210.
Acetaldehyde <=> Phosphonoacetaldehyde. Phosphonoacetaldehyde + H2O <=> Acetaldehyde + Orthophosphate (R00747, EC 3.11.1.1). Catalysed by phosphonoacetaldehyde hydrolase: CUJ87_08625.
Phosphonoacetaldehyde <=> Phosphonoacetate. Phosphonoacetaldehyde + NAD+ + H2O <=> Phosphonoacetate + NADH + H+ (R04251, EC 1.2.1.-). Catalysed by phosphonoacetaldehyde dehydrogenase: phnY (CUJ87_19135).
Phosphonoacetate <=> Acetate. Phosphonoacetate + H2O <=> Acetate + Orthophosphate (R00318, EC 3.11.1.2). Catalysed by phosphonoacetate hydrolase: phnA (CUJ87_19130).
(S)-Lactate <=> Lactoyl-CoA. Lactoyl-CoA + Propanoate <=> (S)-Lactate + Propanoyl-CoA (R01449, EC 2.8.3.1). Catalysed by propionate CoA-transferase: CUJ87_25260, CUJ87_25305.
Methylglyoxal <=> Pyruvate. Methylglyoxal + NAD+ + H2O <=> Pyruvate + NADH + H+ (R00203, EC 1.2.1.22). Catalysed by lactaldehyde dehydrogenase / glycolaldehyde dehydrogenase: CUJ87_08100.
Pyruvate <=> (R)-Lactate. (R)-Lactate + 2 Ferricytochrome c <=> Pyruvate + 2 Ferrocytochrome c + 2 H+ (R00197, EC 1.1.2.4). Catalysed by D-lactate dehydrogenase (cytochrome): CUJ87_02250.
Acetyl phosphate <=> Acetate. Acetyl phosphate + H2O <=> Acetate + Orthophosphate (R00317, EC 3.6.1.7). Catalysed by acylphosphatase: CUJ87_28130.
Pyruvate <=> Acetyl-CoA. Pyruvate + CoA + NAD+ <=> Acetyl-CoA + CO2 + NADH + H+ (R00209, EC 1.2.1.104). Catalysed by pyruvate dehydrogenase E1 component: aceE (CUJ87_05570), CUJ87_17265; dihydrolipoyl dehydrogenase: lpdA; pyruvate dehydrogenase E2 component (dihydrolipoyllysine-residue acetyltransferase): aceF (CUJ87_05575), aceF (CUJ87_32565).
Pyruvate <=> (R)-Lactate. (R)-Lactate + NAD+ <=> Pyruvate + NADH + H+ (R00704, EC 1.1.1.28). Catalysed by D-lactate dehydrogenase: CUJ87_26595.
Pyruvate <=> L-Cysteine. L-Cysteine + H2O <=> Hydrogen sulfide + Pyruvate + Ammonia (R00782, EC 4.4.1.13). Catalysed by cysteine-S-conjugate beta-lyase: CUJ87_07540.
L-Cystine <=> Thiocysteine. L-Cystine + H2O <=> Pyruvate + Ammonia + Thiocysteine (R02408, EC 4.4.1.13). Catalysed by cysteine-S-conjugate beta-lyase: CUJ87_07540.
Pyruvate <=> D-Alanine. D-Alanine + 2-Oxoglutarate <=> Pyruvate + D-Glutamate (R01148, EC 2.6.1.21). Catalysed by D-alanine transaminase: CUJ87_01230.
Pyruvate <=> D-Alanine. D-Amino acid + Pyruvate <=> 2-Oxo acid + D-Alanine (R01344, EC 2.6.1.21). Catalysed by D-alanine transaminase: CUJ87_01230.
Pyruvate <=> Mercaptopyruvate. Mercaptopyruvate + Thioredoxin <=> Hydrogen sulfide + Pyruvate + Thioredoxin disulfide (R03105, EC 2.8.1.2). Catalysed by thiosulfate/3-mercaptopyruvate sulfurtransferase: CUJ87_26885.
L-Cysteine <=> D-Cysteine (R00903, EC 5.1.1.10). Catalysed by amino-acid racemase: CUJ87_05535.
Pyruvate <=> Acetate. Pyruvate + Ubiquinone + H2O <=> Acetate + Ubiquinol + CO2 (R03145, EC 1.2.5.1). Catalysed by pyruvate dehydrogenase (quinone): CUJ87_17970, CUJ87_18595, CUJ87_32120.
3-Sulfino-L-alanine <=> Sulfur dioxide. 3-Sulfino-L-alanine <=> L-Alanine + Sulfur dioxide (R00863, EC 4.1.1.12). Catalysed by aspartate 4-decarboxylase: CUJ87_02565.
L-Cysteine + [Enzyme]-cysteine <=> [Enzyme]-S-sulfanylcysteine. [Enzyme]-cysteine + L-Cysteine <=> [Enzyme]-S-sulfanylcysteine + L-Alanine (R07460, EC 2.8.1.7). Catalysed by cysteine desulfurase: CUJ87_05630.
Phosphoenolpyruvate <=> Pyruvate. Nucleoside triphosphate + Pyruvate <=> NDP + Phosphoenolpyruvate (R02320, EC 2.7.1.40). Catalysed by pyruvate kinase: pyk.
2-Oxoglutarate <=> Succinyl-CoA. 2-Oxoglutarate + CoA + NAD+ <=> Succinyl-CoA + CO2 + NADH + H+ (R08549, EC 1.2.1.105). Catalysed by dihydrolipoyl dehydrogenase: lpdA; 2-oxoglutarate dehydrogenase E2 component (dihydrolipoamide succinyltransferase): CUJ87_09655.
D-Glutamate <=> D-Glutamine. D-Glutamine + H2O <=> D-Glutamate + Ammonia (R01579, EC 3.5.1.2). Catalysed by glutaminase: CUJ87_22780.
L-Glutamine <=> D-Glutamine (R00579, EC 5.1.1.10). Catalysed by amino-acid racemase: CUJ87_05535.
Long-chain acyl-[acyl-carrier protein] <=> 5'-Methylthioadenosine. Acyl-[acyl-carrier protein] + S-Adenosyl-L-methionine <=> Acyl-carrier protein + 5'-Methylthioadenosine + N-Acyl-L-homoserine lactone (R08940, EC 2.3.1.184). Catalysed by acyl homoserine lactone synthase: CUJ87_25660.
Succinate semialdehyde <=> 2,4-Dihydroxyhept-2-enedioate. Succinate semialdehyde + Pyruvate <=> 2,4-Dihydroxyhept-2-enedioate (R01647, EC 4.1.2.52). Catalysed by 4-hydroxy-2-oxoheptanedioate aldolase: hpaI (CUJ87_18030).
2-Methylpropanoyl-CoA <=> 2-Methylprop-2-enoyl-CoA. 2-Methylpropanoyl-CoA + Acceptor <=> 2-Methylprop-2-enoyl-CoA + Reduced acceptor (R02661, EC 1.3.8.1, 1.3.8.7). Catalysed by butyryl-CoA dehydrogenase: CUJ87_01020; acyl-CoA dehydrogenase: CUJ87_28545.
2-Methylprop-2-enoyl-CoA <=> (S)-3-Hydroxyisobutyryl-CoA. 2-Methylprop-2-enoyl-CoA + H2O <=> (S)-3-Hydroxyisobutyryl-CoA (R04224, EC 4.2.1.17). Catalysed by enoyl-CoA hydratase: CUJ87_15195.
(S)-3-Hydroxyisobutyrate <=> (S)-Methylmalonate semialdehyde. (S)-3-Hydroxyisobutyrate + NAD+ <=> (S)-Methylmalonate semialdehyde + NADH + H+ (R05066, EC 1.1.1.31). Catalysed by 3-hydroxyisobutyrate dehydrogenase: mmsB (CUJ87_22930).
(S)-Methylmalonate semialdehyde <=> Propanoyl-CoA. (S)-Methylmalonate semialdehyde + CoA + NAD+ <=> Propanoyl-CoA + CO2 + NADH + H+ (R00935, EC 1.2.1.27). Catalysed by malonate-semialdehyde dehydrogenase (acetylating) / methylmalonate-semialdehyde dehydrogenase: mmsA.
(S)-Methylmalonate semialdehyde <=> Methylmalonate. (S)-Methylmalonate semialdehyde + NAD+ + H2O <=> Methylmalonate + NADH + H+ (R03869, EC 1.2.1.3). Catalysed by aldehyde dehydrogenase (NAD+): CUJ87_04380, CUJ87_08575, CUJ87_09250, CUJ87_11115, CUJ87_25045, CUJ87_29950, CUJ87_30190.
(S)-Methylmalonate semialdehyde <=> L-3-Aminoisobutanoate. L-Alanine + (S)-Methylmalonate semialdehyde <=> Pyruvate + L-3-Aminoisobutanoate (R04187, EC 2.6.1.18). Catalysed by beta-alanine--pyruvate transaminase: CUJ87_25385.
D-Phenylalanine <=> Phenylpyruvate. D-Phenylalanine + 2-Oxoglutarate <=> Phenylpyruvate + D-Glutamate (R01582, EC 2.6.1.21). Catalysed by D-alanine transaminase: CUJ87_01230.
2-Phenylacetamide <=> Phenylacetic acid. 2-Phenylacetamide + H2O <=> Phenylacetic acid + Ammonia (R02540, EC 3.5.1.4). Catalysed by amidase: CUJ87_00730, CUJ87_03480, CUJ87_03555, CUJ87_11060, CUJ87_20880, CUJ87_25175.
L-Phenylalanine <=> 2-Phenylacetamide. L-Phenylalanine + Oxygen <=> 2-Phenylacetamide + CO2 (R00698, EC 1.11.1.21). Catalysed by catalase-peroxidase: katG (CUJ87_03545).
4-Coumaryl alcohol <=> p-Hydroxyphenyl lignin (R04007, EC 1.11.1.21). Catalysed by catalase-peroxidase: katG.
Coniferyl alcohol <=> Guaiacyl lignin (R02596, EC 1.11.1.21). Catalysed by catalase-peroxidase: katG.
Sinapyl alcohol <=> Syringyl lignin (R03919, EC 1.11.1.21). Catalysed by catalase-peroxidase: katG.
Glycerone phosphate <=> Methylglyoxal. Glycerone phosphate <=> Methylglyoxal + Orthophosphate (R01016, EC 4.2.3.3). Catalysed by methylglyoxal synthase: CUJ87_11570.
2-Deoxy-5-keto-D-gluconic acid 6-phosphate <=> 2-Deoxy-5-keto-D-gluconic acid. 2-Deoxy-5-keto-D-gluconic acid + ATP <=> 2-Deoxy-5-keto-D-gluconic acid 6-phosphate + ADP (R05661, EC 2.7.1.92). Catalysed by 5-dehydro-2-deoxygluconokinase: iolC (CUJ87_11910).
GTP <=> Guanosine 3'-diphosphate 5'-triphosphate. ATP + GTP <=> AMP + Guanosine 3'-diphosphate 5'-triphosphate (R00429, EC 2.7.6.5). Catalysed by GTP pyrophosphokinase: CUJ87_11705; GTP diphosphokinase / guanosine-3',5'-bis(diphosphate) 3'-diphosphatase: CUJ87_13255.
Guanosine 3'-diphosphate 5'-triphosphate <=> Guanosine 3',5'-bis(diphosphate). Guanosine 3'-diphosphate 5'-triphosphate + H2O <=> Guanosine 3',5'-bis(diphosphate) + Orthophosphate (R03409, EC 3.6.1.11, 3.6.1.40). Catalysed by exopolyphosphatase / guanosine-5'-triphosphate,3'-diphosphate pyrophosphatase: ppx (CUJ87_12100).
Guanosine 3',5'-bis(diphosphate) <=> GDP. Guanosine 3',5'-bis(diphosphate) + H2O <=> GDP + Diphosphate (R00336, EC 3.1.7.2). Catalysed by GTP diphosphokinase / guanosine-3',5'-bis(diphosphate) 3'-diphosphatase: CUJ87_13255.
GDP <=> GTP. GTP + Pyruvate <=> GDP + Phosphoenolpyruvate (R00430, EC 2.7.1.40). Catalysed by pyruvate kinase: pyk.
Xanthosine 5'-phosphate <=> Xanthosine. Xanthosine 5'-phosphate + H2O <=> Xanthosine + Orthophosphate (R02719, EC 3.1.3.5). Catalysed by 5'-nucleotidase: CUJ87_01860.
dGTP <=> dGMP. dGTP + H2O <=> dGMP + Diphosphate (R01855, EC 3.6.1.-). Catalysed by XTP/dITP diphosphohydrolase: rdgB (CUJ87_13280).
Deoxyguanosine <=> dGMP. dGMP + H2O <=> Deoxyguanosine + Orthophosphate (R01968, EC 3.1.3.5). Catalysed by 5'-nucleotidase: CUJ87_01860.
Tetrahydrofolate <=> 10-Formyltetrahydrofolate. 10-Formyltetrahydrofolate + H2O <=> Formate + Tetrahydrofolate (R00944, EC 3.5.1.10). Catalysed by formyltetrahydrofolate deformylase: purU (CUJ87_01705), purU (CUJ87_20355).
Tetrahydrofolate <=> 10-Formyltetrahydrofolate. L-Methionyl-tRNA + 10-Formyltetrahydrofolate <=> Tetrahydrofolate + N-Formylmethionyl-tRNA (R03940, EC 2.1.2.9). Catalysed by methionyl-tRNA formyltransferase: CUJ87_00335, CUJ87_07270.
Tetrahydrofolate <=> 5,10-Methenyltetrahydrofolate. 5'-Phosphoribosylglycinamide + 5,10-Methenyltetrahydrofolate + H2O <=> 5'-Phosphoribosyl-N-formylglycinamide + Tetrahydrofolate (R04326, EC 2.1.2.2). Catalysed by phosphoribosylglycinamide formyltransferase 1: CUJ87_13595.
L-Methionine <=> Methanethiol. O-Acetyl-L-homoserine + Methanethiol <=> L-Methionine + Acetate (R00651, EC 2.5.1.49). Catalysed by O-acetylhomoserine (thiol)-lyase: CUJ87_11770.
Thiosulfate <=> Sulfite. Thiosulfate + Cyanide ion <=> Sulfite + Thiocyanate (R01931, EC 2.8.1.1). Catalysed by thiosulfate/3-mercaptopyruvate sulfurtransferase: CUJ87_26885.
Adenosine <=> Adenine. Adenosine + Orthophosphate <=> Adenine + alpha-D-Ribose 1-phosphate (R01561, EC 2.4.2.1). Catalysed by purine-nucleoside/S-methyl-5'-thioadenosine phosphorylase / adenosine deaminase: CUJ87_07495.
AMP <=> Adenine. AMP + Diphosphate <=> Adenine + 5-Phospho-alpha-D-ribose 1-diphosphate (R00190, EC 2.4.2.7). Catalysed by adenine phosphoribosyltransferase: CUJ87_01690.
3',5'-Cyclic AMP <=> AMP. 3',5'-Cyclic AMP + H2O <=> AMP (R00191, EC 3.1.4.53). Catalysed by 3',5'-cyclic-AMP phosphodiesterase: CUJ87_05325.
dATP <=> dADP. dATP + Pyruvate <=> dADP + Phosphoenolpyruvate (R01138, EC 2.7.1.40). Catalysed by pyruvate kinase: pyk.
dADP <=> dAMP. ATP + dAMP <=> ADP + dADP (R01547, EC 2.7.4.3). Catalysed by adenylate kinase: CUJ87_32550.
dAMP <=> Deoxyadenosine. dAMP + H2O <=> Deoxyadenosine + Orthophosphate (R02088, EC 3.1.3.5). Catalysed by 5'-nucleotidase: CUJ87_01860.
S-Sulfanylglutathione <=> Sulfite. S-Sulfanylglutathione + Oxygen + H2O <=> Glutathione + Sulfite (R08678, EC 1.13.11.18). Catalysed by sulfur dioxygenase: CUJ87_00260.
Methanesulfonic acid <=> Sulfite. Methanesulfonic acid + Reduced FMN + Oxygen <=> FMN + Sulfite + H2O + Formaldehyde (R10206, EC 1.14.14.34, 1.14.14.5). Catalysed by FMN reductase: CUJ87_23120.
L-Methionine <=> L-Methionine S-oxide. L-Methionine + Thioredoxin disulfide + H2O <=> L-Methionine S-oxide + Thioredoxin (R02025, EC 1.8.4.14). Catalysed by L-methionine (R)-S-oxide reductase: CUJ87_04900.
Cob(I)yrinate a,c diamide <=> Adenosyl cobyrinate a,c diamide. Cob(I)yrinate a,c diamide + ATP <=> Adenosyl cobyrinate a,c diamide + Triphosphate (R05220, EC 2.5.1.17). Catalysed by cob(I)alamin adenosyltransferase: cobO.
1-(5'-Phosphoribosyl)-5-amino-4-imidazolecarboxamide <=> 5-Amino-4-imidazolecarboxyamide. 1-(5'-Phosphoribosyl)-5-amino-4-imidazolecarboxamide + Diphosphate <=> 5-Amino-4-imidazolecarboxyamide + 5-Phospho-alpha-D-ribose 1-diphosphate (R04378, EC 2.4.2.7). Catalysed by adenine phosphoribosyltransferase: CUJ87_01690.
alpha-D-Glucose <=> D-Fructose (R00878, EC 5.3.1.5). Catalysed by xylose isomerase: xylA (CUJ87_29530).
D-Fructose 1-phosphate <=> Glycerone phosphate. D-Fructose 1-phosphate <=> Glycerone phosphate + D-Glyceraldehyde (R02568, EC 4.1.2.13). Catalysed by fructose-bisphosphate aldolase, class I: CUJ87_20680, CUJ87_21655; fructose-bisphosphate aldolase, class II: CUJ87_14165, CUJ87_23470.
D-Mannose <=> D-Mannose 6-phosphate. Protein N(pi)-phospho-L-histidine + D-Mannose <=> Protein histidine + D-Mannose 6-phosphate (R02630, EC 2.7.1.191). Catalysed by mannose PTS system EIIA component: CUJ87_01355.
beta-D-Glucose <=> beta-D-Glucose 6-phosphate. ATP + beta-D-Glucose <=> ADP + beta-D-Glucose 6-phosphate (R01600, EC 2.7.1.2). Catalysed by glucokinase: CUJ87_04100.
alpha-D-Glucose 6-phosphate <=> alpha-D-Glucose. Protein N(pi)-phospho-L-histidine + D-Glucose <=> Protein histidine + alpha-D-Glucose 6-phosphate (R02738, EC 2.7.1.199). Catalysed by glucose PTS system EIICB or EIICBA component: CUJ87_26610.
CTP <=> CMP. CTP + H2O <=> CMP + Diphosphate (R00515, EC 3.6.1.-). Catalysed by nucleoside triphosphate pyrophosphatase: CUJ87_11620.
CMP <=> Cytidine. CMP + H2O <=> Cytidine + Orthophosphate (R00511, EC 3.1.3.5). Catalysed by 5'-nucleotidase: CUJ87_01860.
D-Lysine <=> 6-Amino-2-oxohexanoate. D-Lysine + 2-Oxo acid <=> 6-Amino-2-oxohexanoate + D-Amino acid (R02851, EC 2.6.1.21). Catalysed by D-alanine transaminase: CUJ87_01230.
L-Serine <=> D-Serine (R00589, EC 5.1.1.10). Catalysed by amino-acid racemase: CUJ87_05535.
D-Serine <=> Pyruvate. D-Serine <=> Pyruvate + Ammonia (R00221, EC 4.3.1.18). Catalysed by D-serine dehydratase: dsdA (CUJ87_25180).
L-Serine <=> Dehydroalanine. L-Serine <=> Dehydroalanine + H2O (R00590, EC 4.3.1.17). Catalysed by L-serine dehydratase: CUJ87_16860, CUJ87_20235.
L-Serine <=> 5,10-Methylenetetrahydromethanopterin. L-Serine + 5,6,7,8-Tetrahydromethanopterin <=> 5,10-Methylenetetrahydromethanopterin + Glycine + H2O (R09099, EC 2.1.2.1). Catalysed by glycine hydroxymethyltransferase: glyA.
D-Glycerate <=> 2-Hydroxy-3-oxopropanoate. D-Glycerate + NAD+ <=> 2-Hydroxy-3-oxopropanoate + NADH + H+ (R01745, EC 1.1.1.60). Catalysed by 2-hydroxy-3-oxopropionate reductase: CUJ87_03090, CUJ87_19445.
D-Glycerate <=> 2-Hydroxy-3-oxopropanoate. D-Glycerate + NADP+ <=> 2-Hydroxy-3-oxopropanoate + NADPH + H+ (R01747, EC 1.1.1.60). Catalysed by 2-hydroxy-3-oxopropionate reductase: CUJ87_03090, CUJ87_19445.
Chitobiose <=> N-Acetyl-D-glucosamine. Chitobiose + H2O <=> 2 N-Acetyl-D-glucosamine (R00022, EC 3.2.1.52). Catalysed by beta-N-acetylhexosaminidase: CUJ87_12345.
Heme <=> Heme O. Heme + H2O + trans,trans-Farnesyl diphosphate <=> Heme O + Diphosphate (R07411, EC 2.5.1.141). Catalysed by heme o synthase: CUJ87_01480.
Heme O <=> Heme A. Heme O + H2O + 2 Acceptor <=> Heme A + 2 Reduced acceptor (R07412, EC 1.17.99.9). Catalysed by heme a synthase: CUJ87_01475.
UMP <=> UTP. UTP + H2O <=> UMP + Diphosphate (R00662, EC 3.6.1.-). Catalysed by nucleoside triphosphate pyrophosphatase: CUJ87_11620.
UMP <=> Uridine. UMP + H2O <=> Uridine + Orthophosphate (R00963, EC 3.1.3.5). Catalysed by 5'-nucleotidase: CUJ87_01860.
UMP <=> Uracil. UMP + Diphosphate <=> Uracil + 5-Phospho-alpha-D-ribose 1-diphosphate (R00966, EC 2.4.2.9). Catalysed by pyrimidine operon attenuation protein / uracil phosphoribosyltransferase: CUJ87_03215.
Thiamin diphosphate <=> Thiamin monophosphate. Thiamin diphosphate + H2O <=> Thiamin monophosphate + Orthophosphate (R00615, EC 3.6.1.-). Catalysed by ribosome biogenesis GTPase / thiamine phosphate phosphatase: rsgA.
Thiamin diphosphate <=> Thiamin triphosphate. Thiamin diphosphate + ADP <=> Thiamin triphosphate + AMP (R11319, EC 2.7.4.3). Catalysed by adenylate kinase: CUJ87_32550.
1-Phosphatidyl-D-myo-inositol <=> Inositol 1-phosphate. 1-Phosphatidyl-D-myo-inositol + H2O <=> Inositol 1-phosphate + 1,2-Diacyl-sn-glycerol (R03332, EC 3.1.4.3). Catalysed by phospholipase C: CUJ87_05090, CUJ87_09890, CUJ87_20190, CUJ87_22560, CUJ87_23770, CUJ87_28345, CUJ87_29140, CUJ87_31670.
3D-3,5/4-Trihydroxycyclohexane-1,2-dione <=> 5-Deoxy-D-glucuronate. 3D-3,5/4-Trihydroxycyclohexane-1,2-dione + H2O <=> 5-Deoxy-D-glucuronate (R08603, EC 3.7.1.22). Catalysed by 3D-(3,5/4)-trihydroxycyclohexane-1,2-dione acylhydrolase (decyclizing): iolD (CUJ87_11915).
5-Deoxy-D-glucuronate <=> 2-Deoxy-5-keto-D-gluconic acid (R08503, EC 5.3.1.30). Catalysed by 5-deoxy-glucuronate isomerase: iolB (CUJ87_11925).
2-Polyprenyl-6-methoxy-1,4-benzoquinone <=> 2-Polyprenyl-3-methyl-6-methoxy-1,4-benzoquinone. 2-Polyprenyl-6-methoxy-1,4-benzoquinone + S-Adenosyl-L-methionine <=> 2-Polyprenyl-3-methyl-6-methoxy-1,4-benzoquinone + S-Adenosyl-L-homocysteine (R08774). Catalysed by demethylmenaquinone methyltransferase / 2-methoxy-6-polyprenyl-1,4-benzoquinol methylase: CUJ87_01900.
Links Ubiquinol and Ubiquinone. 2 Ubiquinol + Oxygen + 4 H+ <=> 2 Ubiquinone + 2 H2O + 4 H+ (R11325, EC 7.1.1.7). Catalysed by cytochrome bd ubiquinol oxidase subunit I: CUJ87_19415; cytochrome bd ubiquinol oxidase subunit II: cydB (CUJ87_18265).
Links Ubiquinol and Ubiquinone. 2 Ubiquinol + Oxygen + 8 H+ <=> 2 Ubiquinone + 2 H2O + 8 H+ (R11335, EC 7.1.1.3). Catalysed by cytochrome o ubiquinol oxidase subunit II: cyoA (CUJ87_18785); cytochrome o ubiquinol oxidase subunit I: cyoB (CUJ87_18790).
UDP-N-acetylmuramoyl-L-alanyl-D-glutamyl-6-carboxy-L-lysyl-D-alanyl-D-alanine <=> Undecaprenyl-diphospho-N-acetylmuramoyl-L-alanyl-D-glutamyl-meso-2,6-diaminopimeloyl-D-alanyl-D-alanine. UDP-N-acetylmuramoyl-L-alanyl-D-glutamyl-6-carboxy-L-lysyl-D-alanyl-D-alanine + di-trans,poly-cis-Undecaprenyl phosphate <=> UMP + Undecaprenyl-diphospho-N-acetylmuramoyl-L-alanyl-D-glutamyl-meso-2,6-diaminopimeloyl-D-alanyl-D-alanine (R05630, EC 2.7.8.13). Catalysed by phospho-N-acetylmuramoyl-pentapeptide-transferase: CUJ87_15105.
Undecaprenyl-diphospho-N-acetylmuramoyl-L-alanyl-D-glutamyl-meso-2,6-diaminopimeloyl-D-alanyl-D-alanine <=> Undecaprenyl-diphospho-N-acetylmuramoyl-(N-acetylglucosamine)-L-alanyl-D-glutamyl-meso-2,6-diaminopimeloyl-D-alanyl-D-alanine. Undecaprenyl-diphospho-N-acetylmuramoyl-L-alanyl-D-glutamyl-meso-2,6-diaminopimeloyl-D-alanyl-D-alanine + UDP-N-acetyl-alpha-D-glucosamine <=> Undecaprenyl-diphospho-N-acetylmuramoyl-(N-acetylglucosamine)-L-alanyl-D-glutamyl-meso-2,6-diaminopimeloyl-D-alanyl-D-alanine + UDP (R05032, EC 2.4.1.227). Catalysed by UDP-N-acetylglucosamine--N-acetylmuramyl-(pentapeptide) pyrophosphoryl-undecaprenol N-acetylglucosamine transferase: murG (CUJ87_15090).
UDP-glucose <=> alpha,alpha'-Trehalose 6-phosphate. UDP-glucose + alpha-D-Glucose 6-phosphate <=> UDP + alpha,alpha'-Trehalose 6-phosphate (R02737, EC 2.4.1.15). Catalysed by trehalose 6-phosphate synthase: otsA (CUJ87_04520), otsA (CUJ87_07915), otsA (CUJ87_12255).
alpha,alpha'-Trehalose 6-phosphate <=> alpha,alpha-Trehalose. alpha,alpha'-Trehalose 6-phosphate + H2O <=> alpha,alpha-Trehalose + Orthophosphate (R02778, EC 3.1.3.12). Catalysed by trehalose 6-phosphate phosphatase: otsB (CUJ87_12260).
D-Glucuronolactone <=> D-Glucarate. D-Glucuronolactone + NAD+ + 2 H2O <=> D-Glucarate + NADH + H+ (R02957, EC 1.2.1.3). Catalysed by aldehyde dehydrogenase (NAD+): CUJ87_04380, CUJ87_08575, CUJ87_09250, CUJ87_11115, CUJ87_25045, CUJ87_29950, CUJ87_30190.
D-Glucarate <=> 5-Dehydro-4-deoxy-D-glucarate. D-Glucarate <=> 5-Dehydro-4-deoxy-D-glucarate + H2O (R02752, EC 4.2.1.40). Catalysed by glucarate dehydratase: gudD (CUJ87_29230).
5-Dehydro-4-deoxy-D-glucarate <=> 2,5-Dioxopentanoate. 5-Dehydro-4-deoxy-D-glucarate <=> 2,5-Dioxopentanoate + H2O + CO2 (R02279, EC 4.2.1.41). Catalysed by 5-dehydro-4-deoxyglucarate dehydratase: kdgD (CUJ87_19470), kdgD (CUJ87_29235).
5-Dehydro-4-deoxy-D-glucarate <=> 2-Hydroxy-3-oxopropanoate. 5-Dehydro-4-deoxy-D-glucarate <=> Pyruvate + 2-Hydroxy-3-oxopropanoate (R02754, EC 4.1.2.20). Catalysed by 2-dehydro-3-deoxyglucarate aldolase: CUJ87_00390.
D-Glucarate <=> 2-Dehydro-3-deoxy-D-glucarate. D-Glucarate <=> 2-Dehydro-3-deoxy-D-glucarate + H2O (R08056, EC 4.2.1.40). Catalysed by glucarate dehydratase: gudD.
O-Succinyl-L-homoserine <=> L-Homocysteine. O-Succinyl-L-homoserine + Hydrogen sulfide <=> L-Homocysteine + Succinate (R01288, EC 2.5.1.-). Catalysed by O-succinylhomoserine sulfhydrylase: CUJ87_27085.
Toluate <=> cis-1,2-Dihydroxy-4-methylcyclohexa-3,5-diene-1-carboxylate. Toluate + Oxygen + NADPH + H+ <=> cis-1,2-Dihydroxy-4-methylcyclohexa-3,5-diene-1-carboxylate + NADP+ (R05291, EC 1.14.12.-). Catalysed by benzoate/toluate 1,2-dioxygenase subunit beta: benB.
cis-1,2-Dihydroxy-4-methylcyclohexa-3,5-diene-1-carboxylate <=> 4-Methylcatechol. cis-1,2-Dihydroxy-4-methylcyclohexa-3,5-diene-1-carboxylate + NADP+ <=> 4-Methylcatechol + CO2 + NADPH + H+ (R05293, EC 1.3.1.67). Catalysed by dihydroxycyclohexadiene carboxylate dehydrogenase: benD.
Indole-3-acetaldehyde <=> Indole-3-acetate. Indole-3-acetaldehyde + NAD+ + H2O <=> Indole-3-acetate + NADH + H+ (R02678, EC 1.2.1.3). Catalysed by aldehyde dehydrogenase (NAD+): CUJ87_04380, CUJ87_08575, CUJ87_09250, CUJ87_11115, CUJ87_25045, CUJ87_29950, CUJ87_30190.
(Indol-3-yl)acetamide <=> Indole-3-acetate. (Indol-3-yl)acetamide + H2O <=> Indole-3-acetate + Ammonia (R03096, EC 3.5.1.4, 3.5.1.-). Catalysed by amidase: CUJ87_00730, CUJ87_03480, CUJ87_03555, CUJ87_11060, CUJ87_20880, CUJ87_25175; indoleacetamide hydrolase: CUJ87_23135.
(Indol-3-yl)acetamide <=> 3-Indoleacetonitrile. (Indol-3-yl)acetamide <=> 3-Indoleacetonitrile + H2O (R04020, EC 4.2.1.84). Catalysed by nitrile hydratase subunit alpha: nthA (CUJ87_30805); nitrile hydratase subunit beta: nthB (CUJ87_30800).
3-Indoleacetonitrile <=> Indole-3-acetate. 3-Indoleacetonitrile + 2 H2O <=> Indole-3-acetate + Ammonia (R03093, EC 3.5.5.1). Catalysed by nitrilase: CUJ87_25880.
Benzoyl-CoA <=> Benzoate. ATP + Benzoate + CoA <=> AMP + Diphosphate + Benzoyl-CoA (R01422, EC 6.2.1.25). Catalysed by benzoate-CoA ligase: CUJ87_05105.
L-Formylkynurenine <=> Formylanthranilate. L-Formylkynurenine + H2O <=> Formylanthranilate + L-Alanine (R03936, EC 3.7.1.3). Catalysed by kynureninase: kynU.
Formylanthranilate <=> Anthranilate. Formylanthranilate + H2O <=> Formate + Anthranilate (R00988, EC 3.5.1.9). Catalysed by arylformamidase: kynB.
Anthranilate <=> L-Kynurenine. L-Kynurenine + H2O <=> Anthranilate + L-Alanine (R00987, EC 3.7.1.3). Catalysed by kynureninase: kynU.
3-Hydroxyanthranilate <=> Cinnavalininate. 2 3-Hydroxyanthranilate + 4 Oxygen <=> Cinnavalininate + 2 Superoxide + 2 Hydrogen peroxide + 2 H+ (R02670, EC 1.11.1.21, 1.11.1.6). Catalysed by catalase: CUJ87_02210, CUJ87_18680, CUJ87_20015; catalase-peroxidase: katG.
Nicotinate D-ribonucleotide <=> Nicotinate. Nicotinate D-ribonucleotide + Diphosphate + ADP + Orthophosphate <=> Nicotinate + 5-Phospho-alpha-D-ribose 1-diphosphate + ATP + H2O + H+ (R01724, EC 6.3.4.21). Catalysed by nicotinate phosphoribosyltransferase: pncB (CUJ87_12535).
Nicotinate D-ribonucleotide <=> Nicotinate D-ribonucleoside. Nicotinate D-ribonucleotide + H2O <=> Nicotinate D-ribonucleoside + Orthophosphate (R03346, EC 3.1.3.5). Catalysed by 5'-nucleotidase: CUJ87_01860.
dGDP <=> dGTP. dGTP + Pyruvate <=> dGDP + Phosphoenolpyruvate (R01858, EC 2.7.1.40). Catalysed by pyruvate kinase: pyk.
L-Alanine <=> L-Aspartate. L-Aspartate <=> L-Alanine + CO2 (R00397, EC 4.1.1.12). Catalysed by aspartate 4-decarboxylase: CUJ87_02565.
L-Alanine <=> D-Alanine (R00401, EC 5.1.1.1). Catalysed by alanine racemase: alr (CUJ87_06195).
(1R,6S)-1,6-Dihydroxycyclohexa-2,4-diene-1-carboxylate <=> Benzoate. Benzoate + NADPH + H+ + Oxygen <=> (1R,6S)-1,6-Dihydroxycyclohexa-2,4-diene-1-carboxylate + NADP+ (R05622, EC 1.14.12.10). Catalysed by benzoate/toluate 1,2-dioxygenase subunit beta: benB.
Formate <=> CO2. Formate + NAD+ <=> H+ + CO2 + NADH (R00519, EC 1.17.1.9). Catalysed by formate dehydrogenase major subunit: CUJ87_12955; formate dehydrogenase iron-sulfur subunit: CUJ87_12950; formate dehydrogenase subunit delta: CUJ87_12960; formate dehydrogenase subunit gamma: CUJ87_12945.
Formyl-CoA + Oxalate <=> Oxalyl-CoA + Formate. Formyl-CoA + Oxalate <=> Formate + Oxalyl-CoA (R07290, EC 2.8.3.16). Catalysed by formyl-CoA transferase: frc (CUJ87_30150).
5,10-Methenyltetrahydromethanopterin <=> 5,10-Methylenetetrahydromethanopterin. 5,10-Methylenetetrahydromethanopterin + NADP+ <=> 5,10-Methenyltetrahydromethanopterin + NADPH (R08059, EC 1.5.1.-). Catalysed by methylene-tetrahydromethanopterin dehydrogenase: CUJ87_23410.
4-Guanidinobutanamide <=> 4-Guanidinobutanoate. 4-Guanidinobutanamide + H2O <=> 4-Guanidinobutanoate + Ammonia (R03180, EC 3.5.1.4). Catalysed by amidase: CUJ87_00730, CUJ87_03480, CUJ87_03555, CUJ87_11060, CUJ87_20880, CUJ87_25175.
4-Guanidinobutanoate <=> 4-Aminobutanoate. 4-Guanidinobutanoate + H2O <=> 4-Aminobutanoate + Urea (R01990, EC 3.5.3.7). Catalysed by guanidinobutyrase: speB (CUJ87_04170).
L-Arginine <=> D-Arginine (R00567, EC 5.1.1.10). Catalysed by amino-acid racemase: CUJ87_05535.
D-Arginine <=> 5-Guanidino-2-oxopentanoate. D-Arginine + 2-Oxo acid <=> 5-Guanidino-2-oxopentanoate + D-Amino acid (R02924, EC 2.6.1.21). Catalysed by D-alanine transaminase: CUJ87_01230.
Indole <=> L-Tryptophan. L-Serine + Indole <=> L-Tryptophan + H2O (R00674, EC 4.2.1.20). Catalysed by tryptophan synthase beta chain: trpB.
Pyridoxal phosphate <=> Pyridoxamine phosphate. Pyridoxamine phosphate + H2O + Oxygen <=> Pyridoxal phosphate + Ammonia + Hydrogen peroxide (R00277, EC 1.4.3.5). Catalysed by pyridoxamine 5'-phosphate oxidase: pdxH.
2-Dehydro-3-deoxy-D-gluconate <=> (4S)-4,6-Dihydroxy-2,5-dioxohexanoate. 2-Dehydro-3-deoxy-D-gluconate + NAD+ <=> (4S)-4,6-Dihydroxy-2,5-dioxohexanoate + NADH + H+ (R01542, EC 1.1.1.127). Catalysed by 2-dehydro-3-deoxy-D-gluconate 5-dehydrogenase: kduD (CUJ87_08780).
dTTP <=> dTMP. dTTP + H2O <=> dTMP + Diphosphate (R11323, EC 3.6.1.-). Catalysed by nucleoside triphosphate pyrophosphatase: CUJ87_11620.
Thymidine <=> dTMP. dTMP + H2O <=> Thymidine + Orthophosphate (R01569, EC 3.1.3.5). Catalysed by 5'-nucleotidase: CUJ87_01860.
7,8-Diaminononanoate <=> 8-Amino-7-(carboxyamino)nonanoate. 7,8-Diaminononanoate + CO2 <=> 8-Amino-7-(carboxyamino)nonanoate (R12933, EC 6.3.3.3). Catalysed by dethiobiotin synthetase: bioD.
3-Hydroxypimeloyl-CoA <=> 3-Oxopimeloyl-CoA. 3-Hydroxypimeloyl-CoA + NAD+ <=> 3-Oxopimeloyl-CoA + NADH + H+ (R05305, EC 1.1.1.35). Catalysed by 3-hydroxyacyl-CoA dehydrogenase: CUJ87_01960, CUJ87_05065, CUJ87_07820.
Biotin <=> Biotinyl-5'-AMP. ATP + Biotin <=> Diphosphate + Biotinyl-5'-AMP (R01074, EC 6.3.4.15). Catalysed by BirA family transcriptional regulator, biotin operon repressor / biotin---[acetyl-CoA-carboxylase] ligase: CUJ87_01185.
Biotinyl-5'-AMP <=> Holo-[carboxylase]. Biotinyl-5'-AMP + Apo-[carboxylase] <=> AMP + Holo-[carboxylase] (R05145, EC 6.3.4.15). Catalysed by BirA family transcriptional regulator, biotin operon repressor / biotin---[acetyl-CoA-carboxylase] ligase: CUJ87_01185.
(S)-Ureidoglycolate <=> Urea. (S)-Ureidoglycolate <=> Glyoxylate + Urea (R00776, EC 4.3.2.3). Catalysed by ureidoglycolate lyase: CUJ87_09400.
Urea <=> Urea-1-carboxylate. ATP + Urea + HCO3- <=> ADP + Orthophosphate + Urea-1-carboxylate (R00774, EC 6.3.4.6). Catalysed by urea/guanidine carboxylase: uca (CUJ87_29345).
Urea-1-carboxylate <=> CO2. Urea-1-carboxylate + H2O <=> 2 CO2 + 2 Ammonia (R00005, EC 3.5.1.54). Catalysed by allophanate hydrolase: atzF (CUJ87_29350).
Urea <=> HCO3-. Urea + 2 H2O <=> HCO3- + 2 Ammonia (R13420, EC 3.5.1.5). Catalysed by urease subunit alpha: ureC (CUJ87_03695); urease subunit gamma: ureA (CUJ87_03705).
HCO3- <=> CO2. HCO3- + H+ <=> CO2 + H2O (R10092, EC 4.2.1.1). Catalysed by carbonic anhydrase: CUJ87_11410, CUJ87_20990.
alpha-Maltose 1-phosphate <=> Amylose. alpha-Maltose 1-phosphate + Amylose(n) <=> Orthophosphate + Amylose(n+2) (R09994, EC 2.4.99.16). Catalysed by starch synthase (maltosyl-transferring): CUJ87_27030.
Maltose <=> D-Glucose. Amylose + n D-Glucose <=> n Maltose (R05196, EC 2.4.1.25). Catalysed by 4-alpha-glucanotransferase: malQ.
4a-Hydroxytetrahydrobiopterin <=> Dihydrobiopterin. 4a-Hydroxytetrahydrobiopterin <=> Dihydrobiopterin + H2O (R04734, EC 4.2.1.96). Catalysed by 4a-hydroxytetrahydrobiopterin dehydratase: CUJ87_23400.
O-Acetyl-L-serine <=> S-Sulfo-L-cysteine. O-Acetyl-L-serine + Thiosulfate <=> S-Sulfo-L-cysteine + Acetate (R03132, EC 2.5.1.144). Catalysed by S-sulfo-L-cysteine synthase (O-acetyl-L-serine-dependent): CUJ87_12805.
Reduced FMN <=> FMN. Reduced FMN + NADP+ <=> FMN + NADPH + H+ (R05706, EC 1.5.1.38). Catalysed by FMN reductase: CUJ87_23120.
Reduced FMN <=> Dimethylbenzimidazole. Reduced FMN + Oxygen <=> Dimethylbenzimidazole + D-Erythrose 4-phosphate + H2O (R09083, EC 1.13.11.79). Catalysed by 5,6-dimethylbenzimidazole synthase: bluB (CUJ87_20080).
Reduced FMN <=> Prenylated FMNH2. Dimethylallyl phosphate + Reduced FMN <=> Prenylated FMNH2 + Orthophosphate (R11225, EC 2.5.1.129). Catalysed by flavin prenyltransferase: CUJ87_15380, CUJ87_20640, CUJ87_21065.
2-Hydroxyhepta-2,4-dienedioate <=> 2,4-Dihydroxyhept-2-enedioate. 2-Hydroxyhepta-2,4-dienedioate + H2O <=> 2,4-Dihydroxyhept-2-enedioate (R06897, EC 4.2.1.-). Catalysed by 2-oxo-hept-3-ene-1,7-dioate hydratase: hpaH (CUJ87_18035).
2-Oxohept-3-enedioate <=> 2,4-Dihydroxyhept-2-enedioate. 2-Oxohept-3-enedioate + H2O <=> 2,4-Dihydroxyhept-2-enedioate (R04132, EC 4.2.1.-). Catalysed by 2-oxo-hept-3-ene-1,7-dioate hydratase: hpaH.
Formaldehyde <=> Formate. Formaldehyde + NAD+ + H2O <=> Formate + NADH + H+ (R00604, EC 1.2.1.46). Catalysed by glutathione-independent formaldehyde dehydrogenase: fdhA (CUJ87_20295).
